complex N-linked glycan biosynthesis (vertebrates) in an organism or community that the file does not name
Subsystem of metaCycRxns (SysBioChalmers/RAVEN), a genome-scale metabolic model of an organism or community that the file does not name. It holds 10 reactions.

reaction | equation | compartment | EC | gene rule | PMID
2.4.1.101-RXN | M5 N-glycan + UDP-N-acetylglucosamine => (GlcNAc)3 (Man)5 (Asn)1 + H+ + UDP | several | 2.4.1.101 | - | -
3.2.1.114-RXN: (1->3)-(1->6)-mannosyl-oligosaccharide alpha-D-mannohydrolase | (GlcNAc)3 (Man)5 (Asn)1 + 2 H2O => (GlcNAc)3 (Man)3 (Asn)1 + 2 ALPHA-D-MANNOSE | several | 3.2.1.114 | - | -
2.4.1.143-RXN | (GlcNAc)3 (Man)3 (Asn)1 + UDP-N-acetylglucosamine => (GlcNAc)4 (Man)3 (Asn)1 + H+ + UDP | several | 2.4.1.143 | - | -
2.4.1.144-RXN | (GlcNAc)4 (Man)3 (Asn)1 + UDP-N-acetylglucosamine => 2-4-2-N-linked-Glycan + H+ + UDP | several | 2.4.1.144 | - | -
2.4.1.145-RXN: GnTIV | (GlcNAc)4 (Man)3 (Asn)1 + UDP-N-acetylglucosamine => 2,24 N-glycan + H+ + UDP | several | 2.4.1.145 | - | -
2.4.1.155-RXN: GnTV | 2,24 N-glycan + UDP-N-acetylglucosamine => 24-26-N-linked-Glycan + H+ + UDP | several | 2.4.1.155 | - | -
RXN-19001 | 24-26-N-linked-Glycan + 4 UDP-D-galactopyranose => Galactosylated-N-Glycan + 4 H+ + 4 UDP | several | 2.4.1.38 | - | -
RXN-19002 | CMP-N-acetylneuraminate + Galactosylated-N-Glycan => 13-Sial-Gal-N-glycans + CMP + H+ | several | 2.4.99.6 | - | -
RXN-19003 | 13-Sial-Gal-N-glycans + CMP-N-acetylneuraminate => 13-and-16-Sial-Gal-N-glycans + CMP + H+ | several | 2.4.99.1 | - | -
2.4.1.68-RXN: FucT | (GlcNAc)4 (Man)3 (Asn)1 + GDP-L-Fuc => GDP + Man3FucGlcNAc4-[protein] + H+ | several | 2.4.1.68 | - | -